AGORA2 Escherichia coli FRIK1996: Fatty acid oxidation
Organism: Escherichia coli FRIK1996
21 reactions and 22 genes.

- Acetyl-CoA + Butanoyl-CoA ⇌ 3-Oxohexanoyl-CoA + CoA in the cytosol. acetyl-CoA C-acyltransferase (butanoyl-CoA) (r) (EC 2.3.1.16), encoded by (ECFRIK1996_RS02625 or ECFRIK1996_RS10015) or (ECFRIK1996_RS07735 or ECFRIK1996_RS10015 or ECFRIK1996_RS02625 or WP_000656027.1). MetaNetX MNXR343.
- Acetyl-CoA + Hexanoyl-CoA (n-C6:0CoA) ⇌ 3-Oxooctanoyl-CoA + CoA in the cytosol. acetyl-CoA C-acyltransferase (hexanoyl-CoA) (r) (EC 2.3.1.16), encoded by ECFRIK1996_RS02625 or ECFRIK1996_RS10015. MetaNetX MNXR344.
- Acetyl-CoA + Octanoyl-CoA (n-C8:0CoA) ⇌ 3-Oxodecanoyl-CoA + CoA in the cytosol. acetyl-CoA C-acyltransferase (octanoyl-CoA) (r) (EC 2.3.1.16), encoded by ECFRIK1996_RS10015 or ECFRIK1996_RS02625. MetaNetX MNXR345.
- Acetyl-CoA + Decanoyl-CoA (n-C10:0CoA) ⇌ 3-Oxododecanoyl-CoA + CoA in the cytosol. acetyl-CoA C-acyltransferase (decanoyl-CoA) (r) (EC 2.3.1.16), encoded by ECFRIK1996_RS10015 or ECFRIK1996_RS02625. MetaNetX MNXR346.
- Acetyl-CoA + Dodecanoyl-CoA (n-C12:0CoA) ⇌ 3-Oxotetradecanoyl-CoA + CoA in the cytosol. acetyl-CoA C-acyltransferase (dodecanoyl-CoA) (r) (EC 2.3.1.16), encoded by ECFRIK1996_RS10015 or ECFRIK1996_RS02625. MetaNetX MNXR347.
- Acetyl-CoA + Tetradecanoyl-CoA (n-C14:0CoA) ⇌ 3-oxopalmitoyl-CoA(4-) + CoA in the cytosol. acetyl-CoA C-acyltransferase (tetradecanoyl-CoA) (r) (EC 2.3.1.16), encoded by ECFRIK1996_RS10015 or ECFRIK1996_RS02625. MetaNetX MNXR348.
- H2O + O-Acylcarnitine ⇌ R total + L-Carnitine + H+ in the cytosol. O-Acylcarnitine acylhydrolase, encoded by ECFRIK1996_RS20375 or WP_000815412.1.
- L-Carnitine + crotonobetainyl-CoA ⇌ L-Carnitinyl-CoA + crotonobetaine in the cytosol. crotonobetainyl-CoA: carnitine CoA transferase (EC 2.8.3.21), encoded by ECFRIK1996_RS24095. MetaNetX MNXR94174.
- gamma-butyrobetainyl-CoA + NAD+ ⇌ crotonobetainyl-CoA + H+ + NADH in the cytosol. Butyrobetainyl-CoA conversion to crotonobetainyl-CoA, no gene assigned.
- cis,cis-11,14-eicosadienoyl-CoA + H2O → CoA + Cis,Cis-11,14-Eicosadienoic Acid + H+ in the cytosol. Acylcoa Hydrolase, Cis, Cis-11, 14-Eicosadienoyl Coenzyme A, encoded by ECFRIK1996_RS10870 or ECFRIK1996_RS22310 or WP_000419031.1.
- (13Z,16Z)-Docosadi-13,16-enoyl-CoA + H2O ⇌ CoA + 13,16-Docosadienoic acid + 2 H+ in the cytosol. (13Z,16Z)-Docosadi-13,16-enoyl-CoA hydrolase, encoded by WP_000419031.1 or ECFRIK1996_RS10870 or ECFRIK1996_RS22310.
- H2O + Octanoyl-ACP (n-C8:0ACP) → acyl carrier protein + H+ + octanoate (n-C8:0) in the cytosol. fatty-acyl-ACP hydrolase (EC 3.1.2.21), encoded by ECFRIK1996_RS22310 or ECFRIK1996_RS10870 or WP_000419031.1. MetaNetX MNXR82687.
- acyl carrier protein + Acetyl-CoA ⇌ Acetyl-ACP + CoA in the cytosol. Acetyl Coenzyme A Acp Transacylase (EC 2.3.1.38), encoded by (ECFRIK1996_RS18230 or ECFRIK1996_RS17880) and ECFRIK1996_RS17900. MetaNetX MNXR35617.
- Decanoyl-ACP (n-C10:0ACP) + H2O ⇌ acyl carrier protein + caprate + H+ in the cytosol. fatty-acyl-ACP hydrolase, encoded by ECFRIK1996_RS22310 or ECFRIK1996_RS10870 or WP_000419031.1.
- acyl carrier protein + Malonyl-CoA ⇌ CoA + Malonyl-[acyl-carrier protein] in the cytosol. Malonyl Coenzyme A-Acp Transacylase (EC 2.3.1.85), encoded by ECFRIK1996_RS18225 or ECFRIK1996_RS17895 or ECFRIK1996_RS30760. MetaNetX MNXR35619.
- (S)-3-Hydroxyacyl-CoA + NAD+ ⇌ 3-Oxoacyl-CoA + H+ + NADH in the cytosol. (3S)-3-Hydroxyacyl-CoA:NAD+ oxidoreductase, encoded by ECFRIK1996_RS02620 or ECFRIK1996_RS10020.
- clupanodonyl CoA + H2O → clupanodonic acid + CoA + H+ in the cytosol. Palmitoyl Coenzyme A Hydrolase (EC 3.1.2.2), encoded by WP_000419031.1 or ECFRIK1996_RS10870 or ECFRIK1996_RS22310.
- 11Z,14Z,17Z-Eicosatrienoyl Coenzyme A + H2O → 11,14,17-Eicosatrienoic acid + CoA + H+ in the cytosol. Palmitoyl Coenzyme A Hydrolase (EC 3.1.2.2), encoded by ECFRIK1996_RS22310 or ECFRIK1996_RS10870 or WP_000419031.1.
- adrenyl coenzyme A + H2O → adrenic acid + CoA + H+ in the cytosol. Palmitoyl Coenzyme A Hydrolase (EC 3.1.2.2), encoded by WP_000419031.1 or ECFRIK1996_RS22310 or ECFRIK1996_RS10870.
- O2 + Palmitoyl-CoA (n-C16:0CoA) + All-trans-Retinol → Retinyl Palmitate + CoA + H2O in the cytosol. Palmitoyl-CoA:retinol O-acyltransferase, encoded by ECFRIK1996_RS10225 or WP_000086716.1 or WP_000582946.1.
- H2O + leukotriene C4(2-) ⇌ L-glutamate + Leukotriene D4 in the cytosol. (5-Glutamyl)-Peptide:Amino-Acid 5-Glutamyltransferase Arachidonic Acid Metabolism (EC 3.4.19.14), encoded by WP_000568414.1. MetaNetX MNXR100134.

Genes: ECFRIK1996_RS02625, ECFRIK1996_RS10015, ECFRIK1996_RS07735, WP_000656027.1, ECFRIK1996_RS20375, WP_000815412.1, ECFRIK1996_RS18230, ECFRIK1996_RS17880, ECFRIK1996_RS17900, ECFRIK1996_RS10870, ECFRIK1996_RS22310, WP_000419031.1, ECFRIK1996_RS24095, ECFRIK1996_RS02620, ECFRIK1996_RS10020, ECFRIK1996_RS18225, ECFRIK1996_RS17895, ECFRIK1996_RS30760, ECFRIK1996_RS10225, WP_000086716.1, WP_000582946.1, WP_000568414.1